Lysine metabolism in Clostridium difficile CD196
Subsystem of AGORA2 Clostridium difficile CD196, a genome-scale metabolic model of Clostridium difficile CD196, version 2.01. It holds 11 reactions and 16 genes.

- L-Aspartate 4-semialdehyde + Pyruvate ⇌ 4-hydroxy-tetrahydrodipicolinate + H2O + H+ in the cytosol. 4-hydroxy-tetrahydrodipicolinate synthase, encoded by 645462.3.3190.peg or 645462.3.3192.peg.
- 4-hydroxy-tetrahydrodipicolinate + H+ + NADH ⇌ H2O + NAD+ + 2,3,4,5-Tetrahydrodipicolinate in the cytosol. 4-hydroxy-tetrahydrodipicolinate reductase, encoded by 645462.3.3193.peg or 645462.3.3196.peg.
- L-glutamate + H2O + H+ + 2,3,4,5-Tetrahydrodipicolinate → LL-2,6-Diaminoheptanedioate + 2-Oxoglutarate in the cytosol. L,L-diaminopimelate aminotransferase (irreversible), encoded by 645462.3.3194.peg.
- LL-2,6-Diaminoheptanedioate ⇌ meso-2,6-Diaminoheptanedioate in the cytosol. diaminopimelate epimerase (EC 5.1.1.7), encoded by 645462.11.peg.2585.
- 2-Oxoglutarate + N6-Acetyl-LL-2,6-diaminoheptanedioate ⇌ N Acetyl L 2 amino 6 oxopimelate + L-glutamate in the cytosol. Acetyl-L,L-diaminopimelate aminotransferase (EC 2.6.1.-), encoded by 645462.3.3188.peg.
- Acetyl-CoA + 2-Oxoglutarate + H2O → CoA + H+ + Homocitrate in the cytosol. homocitrate synthase (EC 2.3.3.14), encoded by 645462.11.peg.825.
- H2O + N6-Acetyl-LL-2,6-diaminoheptanedioate → LL-2,6-Diaminoheptanedioate + Acetate in the cytosol. N-acetyl-L,L-diaminopimelate deacetylase irreversible, encoded by 645462.3.2551_17.peg.
- L-Aspartate 4-semialdehyde + Pyruvate → 2,3-Dihydrodipicolinate + 2 H2O + H+ in the cytosol. dihydrodipicolinate synthase (EC 4.3.3.7), encoded by 645462.11.peg.3233 or 645462.11.peg.3235.
- 2,3-Dihydrodipicolinate + H+ + NADPH → NADP+ + 2,3,4,5-Tetrahydrodipicolinate in the cytosol. dihydrodipicolinate reductase (NADPH) (EC 1.3.1.26), encoded by 645462.11.peg.3236 or 645462.11.peg.3239.
- L-lysine ⇌ (3S)-3,6-Diaminohexanoate in the cytosol. Lysine 2,3-aminomutase (EC 5.4.3.2), encoded by 645462.11.peg.2239.
- H+ + L-lysine → 1,5-Diaminopentane + CO2 in the cytosol. lysine decarboxylase (EC 4.1.1.18), encoded by 645462.11.peg.3555 or 645462.11.peg.882.

Genes: 645462.3.3194.peg, 645462.3.3193.peg, 645462.3.3196.peg, 645462.3.3190.peg, 645462.3.3192.peg, 645462.3.3188.peg, 645462.3.2551_17.peg, 645462.11.peg.2585, 645462.11.peg.3236, 645462.11.peg.3239, 645462.11.peg.3233, 645462.11.peg.3235, 645462.11.peg.825, 645462.11.peg.2239, 645462.11.peg.3555, 645462.11.peg.882